One subsystem of Lactobacillus brevis BSO 464 (Tjmoutinho/Lactobacillus), a genome-scale metabolic model of Levilactobacillus brevis BSO 464: 8 reactions and 5 genes.
The model file names no subsystems; reactions are grouped by the subsystem or pathway that their identifiers have in BiGG, VMH, KEGG or MetaCyc, so a group may be only a fragment of its pathway.

- NADP + 5-10-Methylenetetrahydrofolate ⇌ NADPH + 5-10-Methenyltetrahydrofolate in the cytosol. 5,10-methylenetetrahydrofolate:NADP+ oxidoreductase (EC 1.5.1.5), encoded by 1334191_._3_._peg_._551 and 1334191_._3_._peg_._551.
- H2O + 5-10-Methenyltetrahydrofolate ⇌ H+ + 10-Formyltetrahydrofolate in the cytosol. 5,10-Methenyltetrahydrofolate 5-hydrolase(decyclizing) (EC 3.5.4.9), encoded by 1334191_._3_._peg_._673 or (1334191_._3_._peg_._551 and 1334191_._3_._peg_._551).
- ATP + Formate + Tetrahydrofolate ⇌ ADP + Phosphate + 10-Formyltetrahydrofolate in the cytosol. Formate:tetrahydrofolate ligase (ADP-forming) (EC 6.3.4.3), encoded by 1334191_._3_._peg_._673.
- L-Glutamate + 5-Formyltetrahydrofolate ⇌ H+ + Tetrahydrofolate + N-Formyl-L-glutamate in the cytosol. 5-Formyltetrahydrofolate:L-glutamate N-formiminotransferase (EC 2.1.2.5), encoded by 1334191_._3_._peg_._565.
- NADP + Tetrahydrofolate ⇌ NADPH + H+ + Dihydrofolate in the cytosol. 5,6,7,8-Tetrahydrofolate:NADP+ oxidoreductase (EC 1.5.1.3), encoded by 1334191_._3_._peg_._745.
- NADP + Dihydrofolate ⇌ NADPH + H+ + Folate in the cytosol. Dihydrofolate:NADP+ oxidoreductase (EC 1.5.1.3), encoded by 1334191_._3_._peg_._745.
- ATP + 5-Formyltetrahydrofolate → ADP + Phosphate + 5-10-Methenyltetrahydrofolate in the cytosol. 5-Formyltetrahydrofolate cyclo-ligase (ADP-forming) (EC 6.3.3.2), encoded by 1334191_._3_._peg_._530.
- NADH + H+ + 5-10-Methylenetetrahydrofolate → NAD + 5-Methyltetrahydrofolate in the cytosol. 5-methyltetrahydrofolate:NAD+ oxidoreductase (EC 1.5.1.20), no gene assigned.

Subsystem: One carbon pool by folate